Path2Models BMID000000141290: Steroid biosynthesis
Organism: Ralstonia pickettii (strain 12D)
3 reactions and 1 gene.
The model assigns no subsystems; reactions are grouped by the KEGG pathway of their KEGG reaction, so a group may be only a fragment of its pathway. Arrows are two-way because the pipeline did not curate directions.

reaction | equation | compartment | EC | gene rule | PMID
MNXR59177_i: farnesyl-diphosphate:farnesyl-diphosphate farnesyltransferase | 2 Farnesyl diphosphate ⇌ diphosphate(3-) + presqualene diphosphate | intracellular | 2.5.1.-, 2.5.1.103, 2.5.1.21, 2.5.1.96 | MetaCyc_GH9Y_1590_MONOMER | -
MNXR8602_i: presqualene-diphosphate diphosphate-lyase (reducing, squalene-forming) | H(+) + presqualene diphosphate + NADPH ⇌ diphosphate(3-) + squalene + NADP(+) | intracellular | 1.3.1.-, 1.3.1.96, 2.5.1.21 | MetaCyc_GH9Y_1590_MONOMER | -
MNXR4898_i: squalene,NADPH:oxygen oxidoreductase (2,3-epoxidizing) | H(+) + squalene + dioxygen + NADPH ⇌ (S)-2,3-epoxysqualene + H2O + NADP(+) | intracellular | 1.14.13.132, 1.14.99.7 | - | -